Fatty acid elongation in Francisella tularensis subsp. tularensis str. SCHU S4 substr. NR-28534
Subsystem of 1341656.4 (emmamglass/Bacterial_Pathogens_GENRE_Database), a genome-scale metabolic model of Francisella tularensis subsp. tularensis str. SCHU S4 substr. NR-28534. It holds 19 reactions and 3 genes.
The model file names no subsystems; reactions are grouped by the subsystem or pathway that their identifiers have in BiGG, VMH, KEGG or MetaCyc, so a group may be only a fragment of its pathway.
The model names genes by KEGG entries, such as ftu:FTT_1531. These are probably homologs, not this organism's own genes.

- 3-Oxododecanoyl-CoA + CoA ⇌ Decanoyl-CoA + Acetyl-CoA in the cytosol. 3-ketoacyl-CoA thiolase (EC 2.3.1.16), encoded by ftu:FTT_1531.
- Butyryl-CoA + Acetyl-CoA ⇌ 3-Oxohexanoyl-CoA + CoA in the cytosol. Acetyl-Coa C-Acyltransferase, Putative / 3-Ketoacyl-Coa Thiolase, Putative (EC 2.3.1.16, 2.3.1.9), encoded by ftu:FTT_1531.
- NADH + H+ + 3-Oxohexanoyl-CoA ⇌ (S)-Hydroxyhexanoyl-CoA + NAD in the cytosol. 3-Hydroxyacyl-Coa Dehydrogenase (C6:0) (EC 1.1.1.211, 1.1.1.35), encoded by ftu:FTT_1530.
- (S)-Hydroxyhexanoyl-CoA ⇌ H2O + (2E)-Hexenoyl-CoA in the cytosol. Enoyl-Coa Hydratase (C6:0) (EC 4.2.1.-, 4.2.1.17, 4.2.1.74), encoded by dex:HWD60_13890.
- 3-Oxopalmitoyl-CoA + CoA ⇌ Myristoyl-CoA + Acetyl-CoA in the cytosol. 3-ketoacyl-CoA thiolase (EC 2.3.1.155, 2.3.1.16), encoded by ftu:FTT_1531.
- Hexanoyl-CoA + Acetyl-CoA ⇌ 3-Oxooctanoyl-CoA + CoA in the cytosol. Acetyl-Coa C-Acyltransferase, Putative / 3-Ketoacyl-Coa Thiolase, Putative (EC 2.3.1.16), encoded by ftu:FTT_1531.
- NADH + H+ + 3-Oxooctanoyl-CoA ⇌ (S)-Hydroxyoctanoyl-CoA + NAD in the cytosol. 3-Hydroxyacyl-Coa Dehydrogenase (C8:0) (EC 1.1.1.211, 1.1.1.35), encoded by ftu:FTT_1530.
- (S)-Hydroxyoctanoyl-CoA ⇌ H2O + (2E)-Octenoyl-CoA in the cytosol. Enoyl-Coa Hydratase (C8:0) (EC 4.2.1.17, 4.2.1.74), encoded by dex:HWD60_13890.
- 3-Oxotetradecanoyl-CoA + CoA ⇌ Lauroyl-CoA + Acetyl-CoA in the cytosol. 3-ketoacyl-CoA thiolase (EC 2.3.1.16), encoded by ftu:FTT_1531.
- 3-Oxodecanoyl-CoA + CoA ⇌ Octanoyl-CoA + Acetyl-CoA in the cytosol. 3-ketoacyl-CoA thiolase (EC 2.3.1.16), encoded by ftu:FTT_1531.
- NADH + H+ + 3-Oxopalmitoyl-CoA ⇌ (S)-3-Hydroxyhexadecanoyl-CoA + NAD in the cytosol. 3-Hydroxyacyl-Coa Dehydrogenase (C16:0) (EC 1.1.1.211, 1.1.1.35), encoded by ftu:FTT_1530.
- (S)-3-Hydroxyhexadecanoyl-CoA ⇌ H2O + (2E)-Hexadecenoyl-CoA in the cytosol. Enoyl-Coa Hydratase (C16:0) (EC 4.2.1.17, 4.2.1.74), encoded by dex:HWD60_13890.
- NADH + H+ + 3-Oxodecanoyl-CoA ⇌ (S)-Hydroxydecanoyl-CoA + NAD in the cytosol. 3-Hydroxyacyl-Coa Dehydrogenase (C10:0) (EC 1.1.1.211, 1.1.1.35), encoded by ftu:FTT_1530.
- (S)-Hydroxydecanoyl-CoA ⇌ H2O + (2E)-Decenoyl-CoA in the cytosol. Enoyl-Coa Hydratase (C10:0) (EC 4.2.1.17, 4.2.1.74), encoded by dex:HWD60_13890.
- NADH + H+ + 3-Oxododecanoyl-CoA ⇌ (S)-3-Hydroxydodecanoyl-CoA + NAD in the cytosol. 3-Hydroxyacyl-Coa Dehydrogenase (C12:0) (EC 1.1.1.211, 1.1.1.35), encoded by ftu:FTT_1530.
- (S)-3-Hydroxydodecanoyl-CoA ⇌ H2O + (2E)-Dodecenoyl-CoA in the cytosol. Enoyl-Coa Hydratase (C12:0) (EC 4.2.1.17, 4.2.1.74), encoded by dex:HWD60_13890.
- NADH + H+ + 3-Oxotetradecanoyl-CoA ⇌ (S)-3-Hydroxytetradecanoyl-CoA + NAD in the cytosol. 3-Hydroxyacyl-Coa Dehydrogenase (C14:0) (EC 1.1.1.211, 1.1.1.35), encoded by ftu:FTT_1530.
- (S)-3-Hydroxytetradecanoyl-CoA ⇌ H2O + (2E)-Tetradecenoyl-CoA in the cytosol. Enoyl-Coa Hydratase (C14:0) (EC 4.2.1.17, 4.2.1.74), encoded by dex:HWD60_13890.
- (S)-3-Hydroxyacyl-CoA ⇌ trans-2-Enoyl-CoA + H2O in the cytosol. (3S)-3-Hydroxyacyl-CoA hydro-lyase (EC 4.2.1.-, 4.2.1.134, 4.2.1.17), encoded by dex:HWD60_13890.

Genes: ftu:FTT_1531, ftu:FTT_1530, dex:HWD60_13890